One subsystem of AGORA2 Bacteroides faecis MAJ27, a genome-scale metabolic model of Bacteroides faecis MAJ27, version 2.01: 869 reactions (part 5 of 5).

reaction | equation | compartment | EC | gene rule | PMID
beta-glucuronidase reaction product export R-6-Hydroxywarfarin, periplasmatic | R-6-Hydroxywarfarin [cytosol] → R-6-Hydroxywarfarin [periplasm] | several | - | - | -
R-6-Hydroxywarfarin diffusion extracellular to periplasm | R-6-Hydroxywarfarin [extracellular space] ⇌ R-6-Hydroxywarfarin [periplasm] | several | - | - | -
R-7-Hydroxy Warfarin Glucuronate diffusion extracellular to periplasm | R-7-Hydroxy Warfarin Glucuronate [extracellular space] ⇌ R-7-Hydroxy Warfarin Glucuronate [periplasm] | several | - | - | -
Glucuronate transport in via proton symport R-7-Hydroxy Warfarin Glucuronate, periplasmatic | R-7-Hydroxy Warfarin Glucuronate [periplasm] + H+ [periplasm] → R-7-Hydroxy Warfarin Glucuronate [cytosol] + H+ [cytosol] | several | - | - | -
beta-glucuronidase reaction product export R-7-Hydroxywarfarin, periplasmatic | R-7-Hydroxywarfarin [cytosol] → R-7-Hydroxywarfarin [periplasm] | several | - | - | -
R-7-Hydroxywarfarin diffusion extracellular to periplasm | R-7-Hydroxywarfarin [extracellular space] ⇌ R-7-Hydroxywarfarin [periplasm] | several | - | - | -
R-8-Hydroxywarfarin Glucuronate diffusion extracellular to periplasm | R-8-Hydroxywarfarin Glucuronate [extracellular space] ⇌ R-8-Hydroxywarfarin Glucuronate [periplasm] | several | - | - | -
Glucuronate transport in via proton symport R-8-Hydroxywarfarin Glucuronate, periplasmatic | R-8-Hydroxywarfarin Glucuronate [periplasm] + H+ [periplasm] → R-8-Hydroxywarfarin Glucuronate [cytosol] + H+ [cytosol] | several | - | - | -
beta-glucuronidase reaction product export R-8-Hydroxywarfarin, periplasmatic | R-8-Hydroxywarfarin [cytosol] → R-8-Hydroxywarfarin [periplasm] | several | - | - | -
R-8-Hydroxywarfarin diffusion extracellular to periplasm | R-8-Hydroxywarfarin [extracellular space] ⇌ R-8-Hydroxywarfarin [periplasm] | several | - | - | -
beta-glucuronidase reaction product export Sb-611855 (Intermediate Of M3), periplasmatic | Sb-611855 (Intermediate Of M3) [cytosol] → Sb-611855 (Intermediate Of M3) [periplasm] | several | - | - | -
Sb-611855 (Intermediate Of M3) diffusion extracellular to periplasm | Sb-611855 (Intermediate Of M3) [extracellular space] ⇌ Sb-611855 (Intermediate Of M3) [periplasm] | several | - | - | -
beta-glucuronidase reaction product export Sb_Y (Intermediate Of M4), periplasmatic | Sb_Y (Intermediate Of M4) [cytosol] → Sb_Y (Intermediate Of M4) [periplasm] | several | - | - | -
Sb_Y (Intermediate Of M4) diffusion extracellular to periplasm | Sb_Y (Intermediate Of M4) [extracellular space] ⇌ Sb_Y (Intermediate Of M4) [periplasm] | several | - | - | -
SCH 488128 diffusion extracellular to periplasm | SCH 488128 [extracellular space] ⇌ SCH 488128 [periplasm] | several | - | - | -
Glucuronate transport in via proton symport SCH 488128, periplasmatic | H+ [periplasm] + SCH 488128 [periplasm] → H+ [cytosol] + SCH 488128 [cytosol] | several | - | - | -
SCH 57871 Glucuronide diffusion extracellular to periplasm | SCH 57871 Glucuronide [extracellular space] ⇌ SCH 57871 Glucuronide [periplasm] | several | - | - | -
Glucuronate transport in via proton symport SCH 57871 Glucuronide, periplasmatic | H+ [periplasm] + SCH 57871 Glucuronide [periplasm] → H+ [cytosol] + SCH 57871 Glucuronide [cytosol] | several | - | - | -
beta-glucuronidase reaction product export SCH 57871, periplasmatic | SCH 57871 [cytosol] → SCH 57871 [periplasm] | several | - | - | -
SCH 57871 diffusion extracellular to periplasm | SCH 57871 [extracellular space] ⇌ SCH 57871 [periplasm] | several | - | - | -
Nw 1689 Acyl Glucuronide diffusion extracellular to periplasm | Nw 1689 Acyl Glucuronide [extracellular space] ⇌ Nw 1689 Acyl Glucuronide [periplasm] | several | - | - | -
Glucuronate transport in via proton symport Nw 1689 Acyl Glucuronide, periplasmatic | H+ [periplasm] + Nw 1689 Acyl Glucuronide [periplasm] → H+ [cytosol] + Nw 1689 Acyl Glucuronide [cytosol] | several | - | - | -
beta-glucuronidase reaction product export Nw 1689 (N-Dealkylated Safinamide), periplasmatic | Nw 1689 (N-Dealkylated Safinamide) [cytosol] → Nw 1689 (N-Dealkylated Safinamide) [periplasm] | several | - | - | -
Nw 1689 (N-Dealkylated Safinamide) diffusion extracellular to periplasm | Nw 1689 (N-Dealkylated Safinamide) [extracellular space] ⇌ Nw 1689 (N-Dealkylated Safinamide) [periplasm] | several | - | - | -
Sulfathiazole Glucuronide diffusion extracellular to periplasm | Sulfathiazole Glucuronide [extracellular space] ⇌ Sulfathiazole Glucuronide [periplasm] | several | - | - | -
Glucuronate transport in via proton symport Sulfathiazole Glucuronide, periplasmatic | H+ [periplasm] + Sulfathiazole Glucuronide [periplasm] → H+ [cytosol] + Sulfathiazole Glucuronide [cytosol] | several | - | - | -
beta-glucuronidase reaction product export Sulfathiazole, periplasmatic | Sulfathiazole [cytosol] → Sulfathiazole [periplasm] | several | - | - | -
Sulfathiazole diffusion extracellular to periplasm | Sulfathiazole [extracellular space] ⇌ Sulfathiazole [periplasm] | several | - | - | -
Siroheme diffusion extracellular to periplasm | Siroheme [extracellular space] ⇌ Siroheme [periplasm] | several | - | - | -
Siroheme transport via ABC system, periplasmatic | ATP [cytosol] + H2O [cytosol] + Siroheme [periplasm] → ADP [cytosol] + H+ [cytosol] + phosphate [cytosol] + Siroheme [cytosol] | several | - | - | -
simvastatin-acyl-glucuronide diffusion extracellular to periplasm | simvastatin-acyl-glucuronide [extracellular space] ⇌ simvastatin-acyl-glucuronide [periplasm] | several | - | - | -
Glucuronate transport in via proton symport simvastatin-acyl-glucuronide, periplasmatic | H+ [periplasm] + simvastatin-acyl-glucuronide [periplasm] → H+ [cytosol] + simvastatin-acyl-glucuronide [cytosol] | several | - | - | -
2-Sulfamoylacetylphenol Glucuronide diffusion extracellular to periplasm | 2-Sulfamoylacetylphenol Glucuronide [extracellular space] ⇌ 2-Sulfamoylacetylphenol Glucuronide [periplasm] | several | - | - | -
Glucuronate transport in via proton symport 2-Sulfamoylacetylphenol Glucuronide, periplasmatic | H+ [periplasm] + 2-Sulfamoylacetylphenol Glucuronide [periplasm] → H+ [cytosol] + 2-Sulfamoylacetylphenol Glucuronide [cytosol] | several | - | - | -
beta-glucuronidase reaction product export 2-Sulfamoylacetylphenol, periplasmatic | 2-Sulfamoylacetylphenol [cytosol] → 2-Sulfamoylacetylphenol [periplasm] | several | - | - | -
2-Sulfamoylacetylphenol diffusion extracellular to periplasm | 2-Sulfamoylacetylphenol [extracellular space] ⇌ 2-Sulfamoylacetylphenol [periplasm] | several | - | - | -
beta-glucuronidase reaction product export simvastatin dihydroxy acid form, periplasmatic | simvastatin dihydroxy acid form [cytosol] → simvastatin dihydroxy acid form [periplasm] | several | - | - | -
simvastatin dihydroxy acid form diffusion extracellular to periplasm | simvastatin dihydroxy acid form [extracellular space] ⇌ simvastatin dihydroxy acid form [periplasm] | several | - | - | -
SN38 glucuronide diffusion extracellular to periplasm | SN38 glucuronide [extracellular space] ⇌ SN38 glucuronide [periplasm] | several | - | - | -
Glucuronate transport in via proton symport SN38 glucuronide, periplasmatic | H+ [periplasm] + SN38 glucuronide [periplasm] → H+ [cytosol] + SN38 glucuronide [cytosol] | several | - | - | -
beta-glucuronidase reaction product export SN-38 (active metabolite of irinotecan), periplasmatic | SN-38 [cytosol] → SN-38 [periplasm] | several | - | - | -
SN-38 diffusion extracellular to periplasm | SN-38 [extracellular space] ⇌ SN-38 [periplasm] | several | - | - | -
sulfate diffusion extracellular to periplasm | sulfate [extracellular space] ⇌ sulfate [periplasm] | several | - | - | -
sulfate transport in via proton symport, periplasmatic | H+ [periplasm] + sulfate [periplasm] ⇌ H+ [cytosol] + sulfate [cytosol] | several | - | - | -
Spermidine diffusion extracellular to periplasm | Spermidine [extracellular space] ⇌ Spermidine [periplasm] | several | - | - | -
spermidine transport via ABC system, periplasmatic | ATP [cytosol] + H2O [cytosol] + Spermidine [periplasm] → ADP [cytosol] + H+ [cytosol] + phosphate [cytosol] + Spermidine [cytosol] | several | 3.6.3.31 | - | -
Sulfinpyrazone Glucuronide diffusion extracellular to periplasm | Sulfinpyrazone Glucuronide [extracellular space] ⇌ Sulfinpyrazone Glucuronide [periplasm] | several | - | - | -
Glucuronate transport in via proton symport Sulfinpyrazone Glucuronide, periplasmatic | H+ [periplasm] + Sulfinpyrazone Glucuronide [periplasm] → H+ [cytosol] + Sulfinpyrazone Glucuronide [cytosol] | several | - | - | -
Sulfinpyrazone Sulfone Glucuronide diffusion extracellular to periplasm | Sulfinpyrazone Sulfone Glucuronide [extracellular space] ⇌ Sulfinpyrazone Sulfone Glucuronide [periplasm] | several | - | - | -
Glucuronate transport in via proton symport Sulfinpyrazone Sulfone Glucuronide, periplasmatic | H+ [periplasm] + Sulfinpyrazone Sulfone Glucuronide [periplasm] → H+ [cytosol] + Sulfinpyrazone Sulfone Glucuronide [cytosol] | several | - | - | -
beta-glucuronidase reaction product export Sulfinpyrazone Sulfone, periplasmatic | Sulfinpyrazone Sulfone [cytosol] → Sulfinpyrazone Sulfone [periplasm] | several | - | - | -
Sulfinpyrazone Sulfone diffusion extracellular to periplasm | Sulfinpyrazone Sulfone [extracellular space] ⇌ Sulfinpyrazone Sulfone [periplasm] | several | - | - | -
beta-glucuronidase reaction product export Sulfinpyrazone, periplasmatic | Sulfinpyrazone [cytosol] → Sulfinpyrazone [periplasm] | several | - | - | -
Sulfinpyrazone diffusion extracellular to periplasm | Sulfinpyrazone [extracellular space] ⇌ Sulfinpyrazone [periplasm] | several | - | - | -
Sorivudine diffusion extracellular to periplasm | Sorivudine [extracellular space] ⇌ Sorivudine [periplasm] | several | - | - | -
Sorivudine transport in via proton symport, periplasmatic | H+ [periplasm] + Sorivudine [periplasm] → H+ [cytosol] + Sorivudine [cytosol] | several | - | - | -
Sitagliptin M3 (Ether Glucuronide Conjugate Of A Hydroxylated Derivative) diffusion extracellular to periplasm | Sitagliptin M3 (Ether Glucuronide Conjugate Of A Hydroxylated Derivative) [extracellular space] ⇌ Sitagliptin M3 (Ether Glucuronide Conjugate Of A Hydroxylated Derivative) [periplasm] | several | - | - | -
Glucuronate transport in via proton symport Sitagliptin M3 (Ether Glucuronide Conjugate Of A Hydroxylated Derivative), periplasm... <Preview truncated at 128 characters> | H+ [periplasm] + Sitagliptin M3 (Ether Glucuronide Conjugate Of A Hydroxylated Derivative) [periplasm] → H+ [cytosol] + Sitagliptin M3 (Ether Glucuronide Conjugate Of A Hydroxylated Derivative) [cytosol] | several | - | - | -
Sitagliptin M4 (N-Carbomyl Glucuronide Conjugate) diffusion extracellular to periplasm | Sitagliptin M4 (N-Carbomyl Glucuronide Conjugate) [extracellular space] ⇌ Sitagliptin M4 (N-Carbomyl Glucuronide Conjugate) [periplasm] | several | - | - | -
Glucuronate transport in via proton symport Sitagliptin M4 (N-Carbomyl Glucuronide Conjugate), periplasmatic | H+ [periplasm] + Sitagliptin M4 (N-Carbomyl Glucuronide Conjugate) [periplasm] → H+ [cytosol] + Sitagliptin M4 (N-Carbomyl Glucuronide Conjugate) [cytosol] | several | - | - | -
beta-glucuronidase reaction product export Sitagliptin, periplasmatic | Sitagliptin [cytosol] → Sitagliptin [periplasm] | several | - | - | -
Sitagliptin diffusion extracellular to periplasm | Sitagliptin [extracellular space] ⇌ Sitagliptin [periplasm] | several | - | - | -
Stachyose diffusion extracellular to periplasm | Stachyose [extracellular space] ⇌ Stachyose [periplasm] | several | - | - | -
stachyose transport via ABC system (import), periplasmatic | ATP [cytosol] + H2O [cytosol] + Stachyose [periplasm] → ADP [cytosol] + H+ [cytosol] + phosphate [cytosol] + Stachyose [cytosol] | several | - | - | -
Succinate diffusion extracellular to periplasm | Succinate [extracellular space] ⇌ Succinate [periplasm] | several | - | - | -
succinate transport via proton symport, periplasmatic | H+ [periplasm] + Succinate [periplasm] ⇌ H+ [cytosol] + Succinate [cytosol] | several | - | - | -
Sucrose diffusion extracellular to periplasm | Sucrose [extracellular space] ⇌ Sucrose [periplasm] | several | - | - | -
sucrose transport in via proton symport, periplasmatic | H+ [periplasm] + Sucrose [periplasm] → H+ [cytosol] + Sucrose [cytosol] | several | - | - | -
S-4-Hydroxywarfarin Glucuronate diffusion extracellular to periplasm | S-4-Hydroxywarfarin Glucuronate [extracellular space] ⇌ S-4-Hydroxywarfarin Glucuronate [periplasm] | several | - | - | -
Glucuronate transport in via proton symport S-4-Hydroxywarfarin Glucuronate, periplasmatic | S-4-Hydroxywarfarin Glucuronate [periplasm] + H+ [periplasm] → S-4-Hydroxywarfarin Glucuronate [cytosol] + H+ [cytosol] | several | - | - | -
beta-glucuronidase reaction product export S-4-Hydroxywarfarin, periplasmatic | S-4-Hydroxywarfarin [cytosol] → S-4-Hydroxywarfarin [periplasm] | several | - | - | -
S-4-Hydroxywarfarin diffusion extracellular to periplasm | S-4-Hydroxywarfarin [extracellular space] ⇌ S-4-Hydroxywarfarin [periplasm] | several | - | - | -
S-6-Hydroxywarfarin Glucuronate diffusion extracellular to periplasm | S-6-Hydroxywarfarin Glucuronate [extracellular space] ⇌ S-6-Hydroxywarfarin Glucuronate [periplasm] | several | - | - | -
Glucuronate transport in via proton symport S-6-Hydroxywarfarin Glucuronate, periplasmatic | S-6-Hydroxywarfarin Glucuronate [periplasm] + H+ [periplasm] → S-6-Hydroxywarfarin Glucuronate [cytosol] + H+ [cytosol] | several | - | - | -
beta-glucuronidase reaction product export S-6-Hydroxywarfarin, periplasmatic | S-6-Hydroxywarfarin [cytosol] → S-6-Hydroxywarfarin [periplasm] | several | - | - | -
S-6-Hydroxywarfarin diffusion extracellular to periplasm | S-6-Hydroxywarfarin [extracellular space] ⇌ S-6-Hydroxywarfarin [periplasm] | several | - | - | -
N-(2-Methyl-3-Chlorophenyl)-Anthranilic Acid diffusion extracellular to periplasm | N-(2-Methyl-3-Chlorophenyl)-Anthranilic Acid [extracellular space] ⇌ N-(2-Methyl-3-Chlorophenyl)-Anthranilic Acid [periplasm] | several | - | - | -
Glucuronate transport in via proton symport N-(2-Methyl-3-Chlorophenyl)-Anthranilic Acid, periplasmatic | H+ [periplasm] + N-(2-Methyl-3-Chlorophenyl)-Anthranilic Acid [periplasm] → H+ [cytosol] + N-(2-Methyl-3-Chlorophenyl)-Anthranilic Acid [cytosol] | several | - | - | -
Troglitazone Glucuronide diffusion extracellular to periplasm | Troglitazone Glucuronide [extracellular space] ⇌ Troglitazone Glucuronide [periplasm] | several | - | - | -
Glucuronate transport in via proton symport Troglitazone Glucuronide, periplasmatic | H+ [periplasm] + Troglitazone Glucuronide [periplasm] → H+ [cytosol] + Troglitazone Glucuronide [cytosol] | several | - | - | -
beta-glucuronidase reaction product export Troglitazone, periplasmatic | Troglitazone [cytosol] → Troglitazone [periplasm] | several | - | - | -
Troglitazone diffusion extracellular to periplasm | Troglitazone [extracellular space] ⇌ Troglitazone [periplasm] | several | - | - | -
beta-glucuronidase reaction product export thiomethyl-sulphoxide-conjugate-acetaminophen, periplasmatic | thiomethyl-sulphoxide-conjugate-acetaminophen [cytosol] → thiomethyl-sulphoxide-conjugate-acetaminophen [periplasm] | several | - | - | -
thiomethyl-sulphoxide-conjugate-acetaminophen diffusion extracellular to periplasm | thiomethyl-sulphoxide-conjugate-acetaminophen [extracellular space] ⇌ thiomethyl-sulphoxide-conjugate-acetaminophen [periplasm] | several | - | - | -
Thymidine diffusion extracellular to periplasm | Thymidine [extracellular space] ⇌ Thymidine [periplasm] | several | - | - | -
Thymidine Transport in via Proton Symport Reversible, periplasmatic | H+ [periplasm] + Thymidine [periplasm] ⇌ H+ [cytosol] + Thymidine [cytosol] | several | - | - | -
beta-glucuronidase reaction product export Tolfenamic Acid 1A, periplasmatic | Tolfenamic Acid 1A [cytosol] → Tolfenamic Acid 1A [periplasm] | several | - | - | -
Tolfenamic Acid 1A diffusion extracellular to periplasm | Tolfenamic Acid 1A [extracellular space] ⇌ Tolfenamic Acid 1A [periplasm] | several | - | - | -
beta-glucuronidase reaction product export Tolfenamic Acid 1B, periplasmatic | Tolfenamic Acid 1B [cytosol] → Tolfenamic Acid 1B [periplasm] | several | - | - | -
Tolfenamic Acid 1B diffusion extracellular to periplasm | Tolfenamic Acid 1B [extracellular space] ⇌ Tolfenamic Acid 1B [periplasm] | several | - | - | -
beta-glucuronidase reaction product export Tolfenamic Acid 1X, periplasmatic | Tolfenamic Acid 1X [cytosol] → Tolfenamic Acid 1X [periplasm] | several | - | - | -
Tolfenamic Acid 1X diffusion extracellular to periplasm | Tolfenamic Acid 1X [extracellular space] ⇌ Tolfenamic Acid 1X [periplasm] | several | - | - | -
beta-glucuronidase reaction product export Tolfenamic Acid 2A, periplasmatic | Tolfenamic Acid 2A [cytosol] → Tolfenamic Acid 2A [periplasm] | several | - | - | -
Tolfenamic Acid 2A diffusion extracellular to periplasm | Tolfenamic Acid 2A [extracellular space] ⇌ Tolfenamic Acid 2A [periplasm] | several | - | - | -
beta-glucuronidase reaction product export Tolfenamic Acid 2, periplasmatic | Tolfenamic Acid 2 [cytosol] → Tolfenamic Acid 2 [periplasm] | several | - | - | -
Tolfenamic Acid 2 diffusion extracellular to periplasm | Tolfenamic Acid 2 [extracellular space] ⇌ Tolfenamic Acid 2 [periplasm] | several | - | - | -
beta-glucuronidase reaction product export Tolfenamic Acid 3, periplasmatic | Tolfenamic Acid 3 [cytosol] → Tolfenamic Acid 3 [periplasm] | several | - | - | -
Tolfenamic Acid 3 diffusion extracellular to periplasm | Tolfenamic Acid 3 [extracellular space] ⇌ Tolfenamic Acid 3 [periplasm] | several | - | - | -
beta-glucuronidase reaction product export Tolfenamic Acid 4, periplasmatic | Tolfenamic Acid 4 [cytosol] → Tolfenamic Acid 4 [periplasm] | several | - | - | -
Tolfenamic Acid 4 diffusion extracellular to periplasm | Tolfenamic Acid 4 [extracellular space] ⇌ Tolfenamic Acid 4 [periplasm] | several | - | - | -
N-(2-Hydroxymethyl-3-Chlorophenyl)-Anthranilic Acid  diffusion extracellular to periplasm | N-(2-Hydroxymethyl-3-Chlorophenyl)-Anthranilic Acid [extracellular space] ⇌ N-(2-Hydroxymethyl-3-Chlorophenyl)-Anthranilic Acid [periplasm] | several | - | - | -
Glucuronate transport in via proton symport N-(2-Hydroxymethyl-3-Chlorophenyl)-Anthranilic Acid, periplasmatic | H+ [periplasm] + N-(2-Hydroxymethyl-3-Chlorophenyl)-Anthranilic Acid [periplasm] → H+ [cytosol] + N-(2-Hydroxymethyl-3-Chlorophenyl)-Anthranilic Acid [cytosol] | several | - | - | -
N-(2-Hydroxymethyl-3-Chloro-4-Hydroxyphenyl)-Anthranilic Acid  diffusion extracellular to periplasm | N-(2-Hydroxymethyl-3-Chloro-4-Hydroxyphenyl)-Anthranilic Acid [extracellular space] ⇌ N-(2-Hydroxymethyl-3-Chloro-4-Hydroxyphenyl)-Anthranilic Acid [periplasm] | several | - | - | -
Glucuronate transport in via proton symport N-(2-Hydroxymethyl-3-Chloro-4-Hydroxyphenyl)-Anthranilic Acid, periplasmatic | H+ [periplasm] + N-(2-Hydroxymethyl-3-Chloro-4-Hydroxyphenyl)-Anthranilic Acid [periplasm] → H+ [cytosol] + N-(2-Hydroxymethyl-3-Chloro-4-Hydroxyphenyl)-Anthranilic Acid [cytosol] | several | - | - | -
N-(2-Formyl-3-Chlorophenyl) Anthranilic Acid  diffusion extracellular to periplasm | N-(2-Formyl-3-Chlorophenyl) Anthranilic Acid [extracellular space] ⇌ N-(2-Formyl-3-Chlorophenyl) Anthranilic Acid [periplasm] | several | - | - | -
Glucuronate transport in via proton symport N-(2-Formyl-3-Chlorophenyl) Anthranilic Acid, periplasmatic | H+ [periplasm] + N-(2-Formyl-3-Chlorophenyl) Anthranilic Acid [periplasm] → H+ [cytosol] + N-(2-Formyl-3-Chlorophenyl) Anthranilic Acid [cytosol] | several | - | - | -
Tolfenamic Acid M4A diffusion extracellular to periplasm | Tolfenamic Acid M4A [extracellular space] ⇌ Tolfenamic Acid M4A [periplasm] | several | - | - | -
Glucuronate transport in via proton symport Tolfenamic Acid M4A, periplasmatic | H+ [periplasm] + Tolfenamic Acid M4A [periplasm] → H+ [cytosol] + Tolfenamic Acid M4A [cytosol] | several | - | - | -
N-(2-Methyl-3- Chloro-4-Hydroxyphenyl)-Anthranilic Acid  diffusion extracellular to periplasm | N-(2-Methyl-3- Chloro-4-Hydroxyphenyl)-Anthranilic Acid [extracellular space] ⇌ N-(2-Methyl-3- Chloro-4-Hydroxyphenyl)-Anthranilic Acid [periplasm] | several | - | - | -
Glucuronate transport in via proton symport N-(2-Methyl-3- Chloro-4-Hydroxyphenyl)-Anthranilic Acid, periplasmatic | H+ [periplasm] + N-(2-Methyl-3- Chloro-4-Hydroxyphenyl)-Anthranilic Acid [periplasm] → H+ [cytosol] + N-(2-Methyl-3- Chloro-4-Hydroxyphenyl)-Anthranilic Acid [cytosol] | several | - | - | -
Tolfenamic Acid M5A diffusion extracellular to periplasm | Tolfenamic Acid M5A [extracellular space] ⇌ Tolfenamic Acid M5A [periplasm] | several | - | - | -
Glucuronate transport in via proton symport Tolfenamic Acid M5A, periplasmatic | H+ [periplasm] + Tolfenamic Acid M5A [periplasm] → H+ [cytosol] + Tolfenamic Acid M5A [cytosol] | several | - | - | -
Tolfenamic Acid M5B diffusion extracellular to periplasm | Tolfenamic Acid M5B [extracellular space] ⇌ Tolfenamic Acid M5B [periplasm] | several | - | - | -
Glucuronate transport in via proton symport Tolfenamic Acid M5B, periplasmatic | H+ [periplasm] + Tolfenamic Acid M5B [periplasm] → H+ [cytosol] + Tolfenamic Acid M5B [cytosol] | several | - | - | -
N-(2-Methyl-3-Chloro-5-Hydroxyphenyl)-Anthranilic Acid  diffusion extracellular to periplasm | N-(2-Methyl-3-Chloro-5-Hydroxyphenyl)-Anthranilic Acid [extracellular space] ⇌ N-(2-Methyl-3-Chloro-5-Hydroxyphenyl)-Anthranilic Acid [periplasm] | several | - | - | -
Glucuronate transport in via proton symport N-(2-Methyl-3-Chloro-5-Hydroxyphenyl)-Anthranilic Acid, periplasmatic | H+ [periplasm] + N-(2-Methyl-3-Chloro-5-Hydroxyphenyl)-Anthranilic Acid [periplasm] → H+ [cytosol] + N-(2-Methyl-3-Chloro-5-Hydroxyphenyl)-Anthranilic Acid [cytosol] | several | - | - | -
beta-glucuronidase reaction product export N-(2-Methyl-3-Chloro-5-Hydroxyphenyl)-Anthranilic Acid, periplasmatic | N-(2-Methyl-3-Chloro-5-Hydroxyphenyl)-Anthranilic Acid [cytosol] → N-(2-Methyl-3-Chloro-5-Hydroxyphenyl)-Anthranilic Acid [periplasm] | several | - | - | -
N-(2-Carboxy-3-Chlorophenyl)-Anthranilic Acid  diffusion extracellular to periplasm | N-(2-Carboxy-3-Chlorophenyl)-Anthranilic Acid [extracellular space] ⇌ N-(2-Carboxy-3-Chlorophenyl)-Anthranilic Acid [periplasm] | several | - | - | -
Glucuronate transport in via proton symport N-(2-Carboxy-3-Chlorophenyl)-Anthranilic Acid, periplasmatic | H+ [periplasm] + N-(2-Carboxy-3-Chlorophenyl)-Anthranilic Acid [periplasm] → H+ [cytosol] + N-(2-Carboxy-3-Chlorophenyl)-Anthranilic Acid [cytosol] | several | - | - | -
N-(2-Methyl-3-Chloro-4-Metoxyphenyl)-Anthranilic Acid  diffusion extracellular to periplasm | N-(2-Methyl-3-Chloro-4-Metoxyphenyl)-Anthranilic Acid [extracellular space] ⇌ N-(2-Methyl-3-Chloro-4-Metoxyphenyl)-Anthranilic Acid [periplasm] | several | - | - | -
Glucuronate transport in via proton symport N-(2-Methyl-3-Chloro-4-Metoxyphenyl)-Anthranilic Acid, periplasmatic | H+ [periplasm] + N-(2-Methyl-3-Chloro-4-Metoxyphenyl)-Anthranilic Acid [periplasm] → H+ [cytosol] + N-(2-Methyl-3-Chloro-4-Metoxyphenyl)-Anthranilic Acid [cytosol] | several | - | - | -
beta-glucuronidase reaction product export Tolfenamic Acid, periplasmatic | Tolfenamic Acid [cytosol] → Tolfenamic Acid [periplasm] | several | - | - | -
Tolfenamic Acid diffusion extracellular to periplasm | Tolfenamic Acid [extracellular space] ⇌ Tolfenamic Acid [periplasm] | several | - | - | -
Telmisartan Glucuronide diffusion extracellular to periplasm | Telmisartan Glucuronide [extracellular space] ⇌ Telmisartan Glucuronide [periplasm] | several | - | - | -
Glucuronate transport in via proton symport Telmisartan Glucuronide, periplasmatic | H+ [periplasm] + Telmisartan Glucuronide [periplasm] → H+ [cytosol] + Telmisartan Glucuronide [cytosol] | several | - | - | -
beta-glucuronidase reaction product export Telmisartan, periplasmatic | Telmisartan [cytosol] → Telmisartan [periplasm] | several | - | - | -
Telmisartan diffusion extracellular to periplasm | Telmisartan [extracellular space] ⇌ Telmisartan [periplasm] | several | - | - | -
beta-glucuronidase reaction product export thiomethyl-conjugate-acetaminophen, periplasmatic | thiomethyl-conjugate-acetaminophen [cytosol] → thiomethyl-conjugate-acetaminophen [periplasm] | several | - | - | -
thiomethyl-conjugate-acetaminophen diffusion extracellular to periplasm | thiomethyl-conjugate-acetaminophen [extracellular space] ⇌ thiomethyl-conjugate-acetaminophen [periplasm] | several | - | - | -
Tolcapone N-Acetyl Amino Glucuronide diffusion extracellular to periplasm | Tolcapone N-Acetyl Amino Glucuronide [extracellular space] ⇌ Tolcapone N-Acetyl Amino Glucuronide [periplasm] | several | - | - | -
Glucuronate transport in via proton symport Tolcapone N-Acetyl Amino Glucuronide, periplasmatic | H+ [periplasm] + Tolcapone N-Acetyl Amino Glucuronide [periplasm] → H+ [cytosol] + Tolcapone N-Acetyl Amino Glucuronide [cytosol] | several | - | - | -
beta-glucuronidase reaction product export Tolcapone N-Acetyl Amino Metabolite, periplasmatic | Tolcapone N-Acetyl Amino Metabolite [cytosol] → Tolcapone N-Acetyl Amino Metabolite [periplasm] | several | - | - | -
Tolcapone N-Acetyl Amino Metabolite diffusion extracellular to periplasm | Tolcapone N-Acetyl Amino Metabolite [extracellular space] ⇌ Tolcapone N-Acetyl Amino Metabolite [periplasm] | several | - | - | -
Tolcapone Amine Glucuronide diffusion extracellular to periplasm | Tolcapone Amine Glucuronide [extracellular space] ⇌ Tolcapone Amine Glucuronide [periplasm] | several | - | - | -
Glucuronate transport in via proton symport Tolcapone Amine Glucuronide, periplasmatic | H+ [periplasm] + Tolcapone Amine Glucuronide [periplasm] → H+ [cytosol] + Tolcapone Amine Glucuronide [cytosol] | several | - | - | -
beta-glucuronidase reaction product export Tolcapone Amine Derivative, periplasmatic | Tolcapone Amine Derivative [cytosol] → Tolcapone Amine Derivative [periplasm] | several | - | - | -
Tolcapone Amine Derivative diffusion extracellular to periplasm | Tolcapone Amine Derivative [extracellular space] ⇌ Tolcapone Amine Derivative [periplasm] | several | - | - | -
Tolcapone 3-Beta-D-Glucuronide diffusion extracellular to periplasm | Tolcapone 3-Beta-D-Glucuronide [extracellular space] ⇌ Tolcapone 3-Beta-D-Glucuronide [periplasm] | several | - | - | -
Glucuronate transport in via proton symport Tolcapone 3-Beta-D-Glucuronide, periplasmatic | H+ [periplasm] + Tolcapone 3-Beta-D-Glucuronide [periplasm] → H+ [cytosol] + Tolcapone 3-Beta-D-Glucuronide [cytosol] | several | - | - | -
beta-glucuronidase reaction product export Tolcapone?Ñ?è, periplasmatic | Tolcapone [cytosol] → Tolcapone [periplasm] | several | - | - | -
Tolcapone?Ñ?è diffusion extracellular to periplasm | Tolcapone [extracellular space] ⇌ Tolcapone [periplasm] | several | - | - | -
beta-glucuronidase reaction product export Tempol Hydroxylamine, periplasmatic | Tempol Hydroxylamine [cytosol] → Tempol Hydroxylamine [periplasm] | several | - | - | -
Tempol Hydroxylamine diffusion extracellular to periplasm | Tempol Hydroxylamine [extracellular space] ⇌ Tempol Hydroxylamine [periplasm] | several | - | - | -
Tempol 1-O-Glucuronide And 4-O-Glucoside diffusion extracellular to periplasm | Tempol 1-O-Glucuronide And 4-O-Glucoside [extracellular space] ⇌ Tempol 1-O-Glucuronide And 4-O-Glucoside [periplasm] | several | - | - | -
Glucuronate transport in via proton symport Tempol 1-O-Glucuronide And 4-O-Glucoside, periplasmatic | H+ [periplasm] + Tempol 1-O-Glucuronide And 4-O-Glucoside [periplasm] → H+ [cytosol] + Tempol 1-O-Glucuronide And 4-O-Glucoside [cytosol] | several | - | - | -
Tempol 4-O-Glucuronide diffusion extracellular to periplasm | Tempol 4-O-Glucuronide [extracellular space] ⇌ Tempol 4-O-Glucuronide [periplasm] | several | - | - | -
Glucuronate transport in via proton symport Tempol 4-O-Glucuronide, periplasmatic | H+ [periplasm] + Tempol 4-O-Glucuronide [periplasm] → H+ [cytosol] + Tempol 4-O-Glucuronide [cytosol] | several | - | - | -
beta-glucuronidase reaction product export Tempol 4-O-Glucoside, periplasmatic | Tempol 4-O-Glucoside [cytosol] → Tempol 4-O-Glucoside [periplasm] | several | - | - | -
Tempol 4-O-Glucoside diffusion extracellular to periplasm | Tempol 4-O-Glucoside [extracellular space] ⇌ Tempol 4-O-Glucoside [periplasm] | several | - | - | -
thiomethyl-sulphoxide-acetaminophen-glucuronide diffusion extracellular to periplasm | thiomethyl-sulphoxide-acetaminophen-glucuronide [extracellular space] ⇌ thiomethyl-sulphoxide-acetaminophen-glucuronide [periplasm] | several | - | - | -
Glucuronate transport in via proton symport thiomethyl-sulphoxide-acetaminophen-glucuronide, periplasmatic | H+ [periplasm] + thiomethyl-sulphoxide-acetaminophen-glucuronide [periplasm] → H+ [cytosol] + thiomethyl-sulphoxide-acetaminophen-glucuronide [cytosol] | several | - | - | -
tetradecanoate (n-C14:0) diffusion extracellular to periplasm | tetradecanoate (n-C14:0) [extracellular space] ⇌ tetradecanoate (n-C14:0) [periplasm] | several | - | - | -
Tetradecanoate transport via proton symport, periplasmatic | H+ [periplasm] + tetradecanoate (n-C14:0) [periplasm] → H+ [cytosol] + tetradecanoate (n-C14:0) [cytosol] | several | - | - | -
uracil diffusion extracellular to periplasm | uracil [extracellular space] ⇌ uracil [periplasm] | several | - | - | -
uracil transport in via proton symport, periplasmatic | H+ [periplasm] + uracil [periplasm] → H+ [cytosol] + uracil [cytosol] | several | - | - | -
Urea diffusion extracellular to periplasm | Urea [extracellular space] ⇌ Urea [periplasm] | several | - | - | -
Urea Transport via Facilitate Diffusion, periplasmatic | Urea [periplasm] ⇌ Urea [cytosol] | several | - | - | -
Uridine diffusion extracellular to periplasm | Uridine [extracellular space] ⇌ Uridine [periplasm] | several | - | - | -
Uridine Transport in via Proton Symport Reversible, periplasmatic | H+ [periplasm] + Uridine [periplasm] ⇌ H+ [cytosol] + Uridine [cytosol] | several | - | - | -
L-valine diffusion extracellular to periplasm | L-valine [extracellular space] ⇌ L-valine [periplasm] | several | - | - | -
L-valine reversible transport via proton symport, periplasmatic | H+ [periplasm] + L-valine [periplasm] ⇌ H+ [cytosol] + L-valine [cytosol] | several | - | - | -
Xanthine diffusion extracellular to periplasm | Xanthine [extracellular space] ⇌ Xanthine [periplasm] | several | - | - | -
xanthine transport in via proton symport, periplasmatic | H+ [periplasm] + Xanthine [periplasm] → H+ [cytosol] + Xanthine [cytosol] | several | - | - | -
aldehydo-D-xylose diffusion extracellular to periplasm | aldehydo-D-xylose [extracellular space] ⇌ aldehydo-D-xylose [periplasm] | several | - | - | -
D-xylose transport via ABC system, periplasmatic | ATP [cytosol] + H2O [cytosol] + aldehydo-D-xylose [periplasm] → ADP [cytosol] + H+ [cytosol] + phosphate [cytosol] + aldehydo-D-xylose [cytosol] | several | - | - | -
D-Xylose Reversible Transport, periplasmatic | aldehydo-D-xylose [periplasm] ⇌ aldehydo-D-xylose [cytosol] | several | - | - | -

Subsystem: Transport, periplasmatic